One subsystem of Generated by homology with MetaCyc database (JunGeng/Microbiota-D3), a genome-scale metabolic model of Blautia hansenii DSM 20583: 7 reactions and 13 genes.

1. formate--tetrahydrofolate ligase;formate:tetrahydrofolate ligase;formyltetrahydrofolate synthetase;formate:tetrahydropteroylpolyglutamate ligase;formate-tetrahydrofolate ligase, EC 6.3.4.3
   ATP + formate + H4PteGlun <-> ADP + FORMYL-THF-GLU-N + phosphate  (system)
   Genes: WP_003021429.1 or WP_003021432.1 or WP_003021435.1 or WP_004221345.1 or WP_004221348.1

2. methenyl tetrahydrofolate cyclohydrolase;methenyltetrahydrofolate cyclohydrolase;5,10-methenyltetrahydrofolate 5-hydrolase (decyclizing);5,10-methenyl-tetrahydropteroyl-[gamma-Glu] 5-hydrolase (decyclizing), EC 3.5.4.9
   5-10-METHENYL-THF-GLU-N + H2O <-> FORMYL-THF-GLU-N + H+  (system)
   Genes: CGC63_RS11290 [WP_003019608.1] or CGC63_RS07950 [WP_003021438.1] or CGC63_RS07945 [WP_003021444.1]

3. NADP-dependent formate dehydrogenase, EC 1.17.1.10
   formate + NADP+ <-> CO2 + NADPH  (system)
   Genes: gltA [WP_004221754.1]

4. 5,10-methylenetetrahydrofolate reductase;methylene tetrahydrofolate reductase, EC 1.5.1.20
   (-)CH2H4folate + NADH + H+ -> 5-METHYL-THF-GLU-N + NAD+  (system)
   Genes: CGC63_RS08995 [WP_003020910.1] or CGC63_RS08005 [WP_022239444.1]

5. methyltetrahydrofolate:corrinoid/iron-sulfur protein methyltransferase, EC 2.1.1.258
   CH3-Co(III)FeSP + H4PteGlun <-> 5-METHYL-THF-GLU-N + Co(I)FeSP + H+  (system)
   Genes: acsE [WP_003021416.1]

6. CO-methylating acetyl-CoA synthase;acetyl-CoA decarbonylase, EC 2.3.1.169
   acetyl-CoA + Co(I)FeSP + H+ <-> carbon monoxide + CoA + CH3-Co(III)FeSP  (system)
   Genes: acsB [WP_003021404.1]

7. NADP-dependent methylene tetrahydrofolate dehydrogenase;NADP+-dependent methylenetetrahydrofolate dehydrogenase;NADP-dependent methylenetetrahydrofolate dehydrogenase;5,10-methylenetetrahydrofolate:NADP+ oxidoreductase, EC 1.5.1.5
   (-)CH2H4folate + NADP+ <-> 5-10-METHENYL-THF-GLU-N + NADPH  (system)
   Genes: CGC63_RS07945 [WP_003021444.1]

Genes: WP_003021429.1, WP_003021432.1, WP_003021435.1, WP_004221345.1, WP_004221348.1, gltA, acsE, acsB, CGC63_RS08995, CGC63_RS08005, CGC63_RS07945, CGC63_RS11290, CGC63_RS07950

Subsystem: reductive acetyl coenzyme A pathway I (homoacetogenic bacteria)